A KEGG organism pathway
Organism: Galbibacter sp. BG1 (Prokaryotes > Bacteria > Bacteroidota > Galbibacter)
Derived from the reference map by orthology, which does not show that the pathway is active here.
Only part of this genome's gene assignments is listed here. (part 6 of 7)

[Further reactions]
Deoxyguanosine <=> Guanine. Deoxyguanosine + Orthophosphate <=> Guanine + 2-Deoxy-D-ribose 1-phosphate (R01969, EC 2.4.2.1). Catalysed by purine-nucleoside phosphorylase: HX109_04100.
Dihydrofolate <=> Folate. Dihydrofolate + NAD+ <=> Folate + NADH + H+ (R02235, EC 1.5.1.3). Catalysed by dihydrofolate reductase: HX109_08580.
Folate <=> Tetrahydrofolate. Tetrahydrofolate + 2 NAD+ <=> Folate + 2 NADH + 2 H+ (R00937, EC 1.5.1.3). Catalysed by dihydrofolate reductase: HX109_08580.
Tetrahydrofolate <=> 10-Formyltetrahydrofolate. 10-Formyltetrahydrofolate + H2O <=> Formate + Tetrahydrofolate (R00944, EC 3.5.1.10). Catalysed by formyltetrahydrofolate deformylase: purU (HX109_02045).
Folinic acid <=> 5,10-Methenyltetrahydrofolate. ATP + Folinic acid + H+ <=> ADP + Orthophosphate + 5,10-Methenyltetrahydrofolate (R02301, EC 6.3.3.2). Catalysed by 5-formyltetrahydrofolate cyclo-ligase: HX109_07215.
Tetrahydrofolate <=> 10-Formyltetrahydrofolate. L-Methionyl-tRNA + 10-Formyltetrahydrofolate <=> Tetrahydrofolate + N-Formylmethionyl-tRNA (R03940, EC 2.1.2.9). Catalysed by methionyl-tRNA formyltransferase: HX109_11895.
Tetrahydrofolate <=> 5,10-Methenyltetrahydrofolate. 5'-Phosphoribosylglycinamide + 5,10-Methenyltetrahydrofolate + H2O <=> 5'-Phosphoribosyl-N-formylglycinamide + Tetrahydrofolate (R04326, EC 2.1.2.2). Catalysed by phosphoribosylglycinamide formyltransferase 1: HX109_04715.
Folate <=> Tetrahydrofolate. Tetrahydrofolate + 2 NADP+ <=> Folate + 2 NADPH + 2 H+ (R00940, EC 1.5.1.3). Catalysed by dihydrofolate reductase: HX109_08580.
Dihydrofolate <=> Folate. Dihydrofolate + NADP+ <=> Folate + NADPH + H+ (R02236, EC 1.5.1.3). Catalysed by dihydrofolate reductase: HX109_08580.
L-Methionine <=> Methanethiol. O-Acetyl-L-homoserine + Methanethiol <=> L-Methionine + Acetate (R00651, EC 2.5.1.49). Catalysed by O-acetylhomoserine (thiol)-lyase: HX109_09390.
Thiosulfate <=> Sulfite. Thiosulfate + Cyanide ion <=> Sulfite + Thiocyanate (R01931, EC 2.8.1.1). Catalysed by thiosulfate sulfurtransferase: HX109_02410.
Adenosine <=> Adenine. Adenosine + Orthophosphate <=> Adenine + alpha-D-Ribose 1-phosphate (R01561, EC 2.4.2.1). Catalysed by purine-nucleoside phosphorylase: HX109_04100.
AMP <=> Adenine. AMP + Diphosphate <=> Adenine + 5-Phospho-alpha-D-ribose 1-diphosphate (R00190, EC 2.4.2.7). Catalysed by adenine phosphoribosyltransferase: HX109_01195.
dATP <=> dADP. dATP + Pyruvate <=> dADP + Phosphoenolpyruvate (R01138, EC 2.7.1.40). Catalysed by pyruvate kinase: pyk.
dADP <=> dAMP. ATP + dAMP <=> ADP + dADP (R01547, EC 2.7.4.3). Catalysed by adenylate kinase: HX109_03000.
dAMP <=> Deoxyadenosine. dAMP + H2O <=> Deoxyadenosine + Orthophosphate (R02088, EC 3.1.3.5). Catalysed by 5'-nucleotidase: HX109_12820; 5'-nucleotidase: HX109_04080; 5'/3'-nucleotidase: surE.
Deoxyadenosine <=> Adenine. Deoxyadenosine + Orthophosphate <=> Adenine + 2-Deoxy-D-ribose 1-phosphate (R02557, EC 2.4.2.1). Catalysed by purine-nucleoside phosphorylase: HX109_04100.
dAMP <=> Deoxyadenosine. ATP + Deoxyadenosine <=> ADP + dAMP (R02089, EC 2.7.1.76). Catalysed by deoxyadenosine/deoxycytidine kinase: HX109_09380.
L-Methionine <=> Methanethiol. L-Methionine + H2O <=> Methanethiol + Ammonia + 2-Oxobutanoate (R00654, EC 4.4.1.11). Catalysed by methionine-gamma-lyase: HX109_13310.
L-Methionine <=> L-Methionine S-oxide. L-Methionine + Thioredoxin disulfide + H2O <=> L-Methionine S-oxide + Thioredoxin (R02025, EC 1.8.4.14). Catalysed by L-methionine (R)-S-oxide reductase: HX109_03380.
Cob(I)yrinate a,c diamide <=> Adenosyl cobyrinate a,c diamide. Cob(I)yrinate a,c diamide + ATP <=> Adenosyl cobyrinate a,c diamide + Triphosphate (R05220, EC 2.5.1.17). Catalysed by cob(I)alamin adenosyltransferase: HX109_02250.
1-(5'-Phosphoribosyl)-5-amino-4-imidazolecarboxamide <=> 5-Amino-4-imidazolecarboxyamide. 1-(5'-Phosphoribosyl)-5-amino-4-imidazolecarboxamide + Diphosphate <=> 5-Amino-4-imidazolecarboxyamide + 5-Phospho-alpha-D-ribose 1-diphosphate (R04378, EC 2.4.2.7). Catalysed by adenine phosphoribosyltransferase: HX109_01195.
Hypoxanthine <=> Deoxyinosine. Deoxyinosine + Orthophosphate <=> Hypoxanthine + 2-Deoxy-D-ribose 1-phosphate (R02748, EC 2.4.2.1). Catalysed by purine-nucleoside phosphorylase: HX109_04100.
IMP <=> Hypoxanthine. IMP + Diphosphate <=> Hypoxanthine + 5-Phospho-alpha-D-ribose 1-diphosphate (R01132, EC 2.4.2.8). Catalysed by hypoxanthine phosphoribosyltransferase: hpt.
IMP <=> GMP. IMP + Ammonia + NADP+ <=> GMP + NADPH + H+ (R01134, EC 1.7.1.7). Catalysed by GMP reductase: HX109_00075.
Dimethylallyl diphosphate <=> tRNA containing 6-isopentenyladenosine. Dimethylallyl diphosphate + tRNA adenine <=> Diphosphate + tRNA containing 6-isopentenyladenosine (R01122, EC 2.5.1.75). Catalysed by tRNA dimethylallyltransferase: miaA (HX109_14585).
3-Methyl-2-oxobutanoic acid <=> L-Valine. L-Valine + H2O + NAD+ <=> 3-Methyl-2-oxobutanoic acid + Ammonia + NADH + H+ (R01434, EC 1.4.1.9). Catalysed by leucine dehydrogenase: HX109_11235.
3-Methyl-2-oxobutanoic acid <=> [Dihydrolipoyllysine-residue (2-methylpropanoyl)transferase] S-(2-methylpropanoyl)dihydrolipoyllysine. 3-Methyl-2-oxobutanoic acid + Enzyme N6-(lipoyl)lysine <=> [Dihydrolipoyllysine-residue (2-methylpropanoyl)transferase] S-(2-methylpropanoyl)dihydrolipoyllysine + CO2 (R01701, EC 1.2.4.4). Catalysed by 2-oxoisovalerate dehydrogenase E1 component: HX109_14015.
2-Oxobutanoate <=> 2-(alpha-Hydroxypropyl)thiamine diphosphate. 2-Oxobutanoate + Thiamin diphosphate <=> 2-(alpha-Hydroxypropyl)thiamine diphosphate + CO2 (R10996, EC 1.2.4.4). Catalysed by 2-oxoisovalerate dehydrogenase E1 component: HX109_14015.
2-(alpha-Hydroxypropyl)thiamine diphosphate <=> Enzyme N6-(S-propyldihydrolipoyl)lysine. 2-(alpha-Hydroxypropyl)thiamine diphosphate + Enzyme N6-(lipoyl)lysine <=> Enzyme N6-(S-propyldihydrolipoyl)lysine + Thiamin diphosphate (R10997, EC 1.2.4.4). Catalysed by 2-oxoisovalerate dehydrogenase E1 component: HX109_14015.
(S)-3-Methyl-2-oxopentanoic acid <=> L-Isoleucine. L-Isoleucine + NAD+ + H2O <=> (S)-3-Methyl-2-oxopentanoic acid + Ammonia + NADH + H+ (R02196, EC 1.4.1.9). Catalysed by leucine dehydrogenase: HX109_11235.
(S)-3-Methyl-2-oxopentanoic acid <=> [Dihydrolipoyllysine-residue (2-methylpropanoyl)transferase] S-(2-methylbutanoyl)dihydrolipoyllysine. (S)-3-Methyl-2-oxopentanoic acid + Enzyme N6-(lipoyl)lysine <=> [Dihydrolipoyllysine-residue (2-methylpropanoyl)transferase] S-(2-methylbutanoyl)dihydrolipoyllysine + CO2 (R04225, EC 1.2.4.4). Catalysed by 2-oxoisovalerate dehydrogenase E1 component: HX109_14015.
alpha-D-Glucose <=> D-Fructose (R00878, EC 5.3.1.5). Catalysed by xylose isomerase: xylA (HX109_10140).
D-Fructose <=> D-Fructose 6-phosphate. ATP + D-Fructose <=> ADP + D-Fructose 6-phosphate (R00760, EC 2.7.1.4). Catalysed by fructokinase: HX109_06990, HX109_11820.
D-Fructose 1-phosphate <=> Glycerone phosphate. D-Fructose 1-phosphate <=> Glycerone phosphate + D-Glyceraldehyde (R02568, EC 4.1.2.13). Catalysed by fructose-bisphosphate aldolase, class II: fbaA.
alpha-D-Glucose <=> beta-D-Glucose (R01602, EC 5.1.3.3). Catalysed by aldose 1-epimerase: HX109_01030, HX109_02305.
beta-D-Glucose <=> beta-D-Glucose 6-phosphate. Polyphosphate + beta-D-Glucose <=> Polyphosphate + beta-D-Glucose 6-phosphate (R02187, EC 2.7.1.63). Catalysed by polyphosphate glucokinase: HX109_01900.
alpha-D-Glucose <=> Dextrin. Dextrin + H2O <=> D-Glucose + Dextrin (R01791, EC 3.2.1.3). Catalysed by glucan 1,4-alpha-glucosidase: HX109_04265.
CTP <=> CMP. CTP + H2O <=> CMP + Diphosphate (R00515, EC 3.6.1.-). Catalysed by nucleoside triphosphate pyrophosphatase: maf (HX109_14290).
CMP <=> Cytidine. CMP + H2O <=> Cytidine + Orthophosphate (R00511, EC 3.1.3.5). Catalysed by 5'-nucleotidase: HX109_12820; 5'-nucleotidase: HX109_04080; 5'/3'-nucleotidase: surE.
Cytidine <=> Uridine. Cytidine + H2O <=> Uridine + Ammonia (R01878, EC 3.5.4.5). Catalysed by cytidine deaminase: cdd (HX109_08705).
CMP <=> Cytidine. ATP + Cytidine <=> ADP + CMP (R00513, EC 2.7.1.48). Catalysed by uridine kinase: udk (HX109_11400).
CMP <=> Cytidine. UTP + Cytidine <=> UDP + CMP (R00516). Catalysed by uridine kinase: udk.
CMP <=> Cytidine. GTP + Cytidine <=> GDP + CMP (R00517, EC 2.7.1.48). Catalysed by uridine kinase: udk.
CMP <=> Cytidine. dATP + Cytidine <=> dADP + CMP (R01548). Catalysed by uridine kinase: udk.
CMP <=> Cytidine. dGTP + Cytidine <=> dGDP + CMP (R02091). Catalysed by uridine kinase: udk.
CMP <=> Cytidine. dCTP + Cytidine <=> dCDP + CMP (R02371). Catalysed by uridine kinase: udk.
CMP <=> Cytidine. dUTP + Cytidine <=> dUDP + CMP (R02372). Catalysed by uridine kinase: udk.
CDP <=> CMP. ATP + CMP <=> ADP + CDP (R00512, EC 2.7.4.25). Catalysed by CMP/dCMP kinase: HX109_14225.
dUMP <=> dCMP. dCMP + H2O <=> dUMP + Ammonia (R01663, EC 3.5.4.12). Catalysed by dCMP deaminase: HX109_06625.
L-Serine <=> Dehydroalanine. L-Serine <=> Dehydroalanine + H2O (R00590, EC 4.3.1.17). Catalysed by L-serine dehydratase: HX109_16010.
L-Serine <=> L-Cysteine. L-Serine + Hydrogen sulfide <=> L-Cysteine + H2O (R00891, EC 4.2.1.22). Catalysed by cystathionine beta-synthase: HX109_01000, HX109_13515.
L-Serine <=> 5,10-Methylenetetrahydromethanopterin. L-Serine + 5,6,7,8-Tetrahydromethanopterin <=> 5,10-Methylenetetrahydromethanopterin + Glycine + H2O (R09099, EC 2.1.2.1). Catalysed by glycine hydroxymethyltransferase: HX109_00160.
Chitobiose <=> N-Acetyl-D-glucosamine. Chitobiose + H2O <=> 2 N-Acetyl-D-glucosamine (R00022, EC 3.2.1.52). Catalysed by beta-N-acetylhexosaminidase: HX109_01430; hexosaminidase: HX109_02145, HX109_12340.
Uroporphyrinogen I <=> Coproporphyrinogen I. Uroporphyrinogen I <=> Coproporphyrinogen I + 4 CO2 (R04972, EC 4.1.1.37). Catalysed by uroporphyrinogen decarboxylase: hemE.
Protoporphyrin <=> Magnesium protoporphyrin. ATP + Protoporphyrin + Magnesium cation + H2O <=> ADP + Orthophosphate + Magnesium protoporphyrin + 2 H+ (R03877, EC 6.6.1.1). Catalysed by magnesium chelatase subunit I: HX109_12315.
Heme <=> Heme O. Heme + H2O + trans,trans-Farnesyl diphosphate <=> Heme O + Diphosphate (R07411, EC 2.5.1.141). Catalysed by heme o synthase: cyoE (HX109_07740).
Heme O <=> Heme A. Heme O + H2O + 2 Acceptor <=> Heme A + 2 Reduced acceptor (R07412, EC 1.17.99.9). Catalysed by heme a synthase: HX109_00410.
Hydroxyproline <=> L-1-Pyrroline-3-hydroxy-5-carboxylate. Hydroxyproline + NAD+ <=> L-1-Pyrroline-3-hydroxy-5-carboxylate + NADH + H+ (R03291, EC 1.5.1.2). Catalysed by pyrroline-5-carboxylate reductase: proC.
Hydroxyproline <=> L-1-Pyrroline-3-hydroxy-5-carboxylate. Hydroxyproline + NADP+ <=> L-1-Pyrroline-3-hydroxy-5-carboxylate + NADPH + H+ (R03293, EC 1.5.1.2). Catalysed by pyrroline-5-carboxylate reductase: proC.
alpha-D-Ribose 1-phosphate <=> D-Ribose 5-phosphate (R01057, EC 5.4.2.2). Catalysed by phosphoglucomutase: HX109_11550.
UMP <=> UTP. UTP + H2O <=> UMP + Diphosphate (R00662, EC 3.6.1.-). Catalysed by nucleoside triphosphate pyrophosphatase: maf.
UMP <=> Uridine. UMP + H2O <=> Uridine + Orthophosphate (R00963, EC 3.1.3.5). Catalysed by 5'-nucleotidase: HX109_12820; 5'-nucleotidase: HX109_04080; 5'/3'-nucleotidase: surE.
UMP <=> Uracil. UMP + Diphosphate <=> Uracil + 5-Phospho-alpha-D-ribose 1-diphosphate (R00966, EC 2.4.2.9). Catalysed by uracil phosphoribosyltransferase: upp (HX109_05700); pyrimidine operon attenuation protein / uracil phosphoribosyltransferase: HX109_01860, pyrR (HX109_11925).
UMP <=> Uridine. UTP + Uridine <=> UDP + UMP (R00967). Catalysed by uridine kinase: udk.
UMP <=> Uridine. GTP + Uridine <=> GDP + UMP (R00968, EC 2.7.1.48). Catalysed by uridine kinase: udk.
UMP <=> Uridine. ITP + Uridine <=> IDP + UMP (R00970). Catalysed by uridine kinase: udk.
UMP <=> Uridine. dGTP + Uridine <=> dGDP + UMP (R01880). Catalysed by uridine kinase: udk.
UMP <=> Uridine. dTTP + Uridine <=> dTDP + UMP (R02097). Catalysed by uridine kinase: udk.
UMP <=> Uridine. dCTP + Uridine <=> dCDP + UMP (R02327). Catalysed by uridine kinase: udk.
UMP <=> Uridine. dUTP + Uridine <=> dUDP + UMP (R02332). Catalysed by uridine kinase: udk.
Thiamin diphosphate <=> Thiamin monophosphate. Thiamin diphosphate + H2O <=> Thiamin monophosphate + Orthophosphate (R00615, EC 3.6.1.-). Catalysed by ribosome biogenesis GTPase / thiamine phosphate phosphatase: rsgA.
Thiamin diphosphate <=> Thiamin triphosphate. Thiamin diphosphate + ADP <=> Thiamin triphosphate + AMP (R11319, EC 2.7.4.3). Catalysed by adenylate kinase: HX109_03000.
2-Polyprenyl-6-methoxy-1,4-benzoquinone <=> 2-Polyprenyl-3-methyl-6-methoxy-1,4-benzoquinone. 2-Polyprenyl-6-methoxy-1,4-benzoquinone + S-Adenosyl-L-methionine <=> 2-Polyprenyl-3-methyl-6-methoxy-1,4-benzoquinone + S-Adenosyl-L-homocysteine (R08774). Catalysed by demethylmenaquinone methyltransferase / 2-methoxy-6-polyprenyl-1,4-benzoquinol methylase: ubiE.
meso-2,6-Diaminoheptanedioate <=> UDP-N-acetylmuramoyl-L-alanyl-gamma-D-glutamyl-meso-2,6-diaminopimelate. ATP + UDP-N-acetylmuramoyl-L-alanyl-D-glutamate + meso-2,6-Diaminoheptanedioate <=> ADP + Orthophosphate + UDP-N-acetylmuramoyl-L-alanyl-gamma-D-glutamyl-meso-2,6-diaminopimelate (R02788, EC 6.3.2.13). Catalysed by UDP-N-acetylmuramoyl-L-alanyl-D-glutamate--2,6-diaminopimelate ligase: HX109_09635.
UDP-N-acetylmuramoyl-L-alanyl-gamma-D-glutamyl-meso-2,6-diaminopimelate <=> UDP-N-acetylmuramoyl-L-alanyl-D-glutamyl-6-carboxy-L-lysyl-D-alanyl-D-alanine. ATP + UDP-N-acetylmuramoyl-L-alanyl-gamma-D-glutamyl-meso-2,6-diaminopimelate + D-Alanyl-D-alanine <=> ADP + Orthophosphate + UDP-N-acetylmuramoyl-L-alanyl-D-glutamyl-6-carboxy-L-lysyl-D-alanyl-D-alanine (R04617, EC 6.3.2.10). Catalysed by UDP-N-acetylmuramoyl-tripeptide--D-alanyl-D-alanine ligase: HX109_08690.
UDP-N-acetylmuramoyl-L-alanyl-D-glutamyl-6-carboxy-L-lysyl-D-alanyl-D-alanine <=> Undecaprenyl-diphospho-N-acetylmuramoyl-L-alanyl-D-glutamyl-meso-2,6-diaminopimeloyl-D-alanyl-D-alanine. UDP-N-acetylmuramoyl-L-alanyl-D-glutamyl-6-carboxy-L-lysyl-D-alanyl-D-alanine + di-trans,poly-cis-Undecaprenyl phosphate <=> UMP + Undecaprenyl-diphospho-N-acetylmuramoyl-L-alanyl-D-glutamyl-meso-2,6-diaminopimeloyl-D-alanyl-D-alanine (R05630, EC 2.7.8.13). Catalysed by phospho-N-acetylmuramoyl-pentapeptide-transferase: HX109_09640.
Undecaprenyl-diphospho-N-acetylmuramoyl-L-alanyl-D-glutamyl-meso-2,6-diaminopimeloyl-D-alanyl-D-alanine <=> Undecaprenyl-diphospho-N-acetylmuramoyl-(N-acetylglucosamine)-L-alanyl-D-glutamyl-meso-2,6-diaminopimeloyl-D-alanyl-D-alanine. Undecaprenyl-diphospho-N-acetylmuramoyl-L-alanyl-D-glutamyl-meso-2,6-diaminopimeloyl-D-alanyl-D-alanine + UDP-N-acetyl-alpha-D-glucosamine <=> Undecaprenyl-diphospho-N-acetylmuramoyl-(N-acetylglucosamine)-L-alanyl-D-glutamyl-meso-2,6-diaminopimeloyl-D-alanyl-D-alanine + UDP (R05032, EC 2.4.1.227). Catalysed by UDP-N-acetylglucosamine--N-acetylmuramyl-(pentapeptide) pyrophosphoryl-undecaprenol N-acetylglucosamine transferase: murG (HX109_09655).
Sucrose <=> D-Glucose + D-Fructose. Sucrose + H2O <=> D-Fructose + D-Glucose (R00801, EC 3.2.1.20). Catalysed by alpha-glucosidase: HX109_00200.
alpha,alpha-Trehalose <=> D-Glucose. alpha,alpha-Trehalose + H2O <=> 2 D-Glucose (R00010, EC 3.2.1.28). Catalysed by alpha,alpha-trehalase: HX109_00685.
UDP-glucose <=> alpha,alpha'-Trehalose 6-phosphate. UDP-glucose + alpha-D-Glucose 6-phosphate <=> UDP + alpha,alpha'-Trehalose 6-phosphate (R02737, EC 2.4.1.15). Catalysed by trehalose 6-phosphate synthase/phosphatase: HX109_00690.
alpha,alpha'-Trehalose 6-phosphate <=> alpha,alpha-Trehalose. alpha,alpha'-Trehalose 6-phosphate + H2O <=> alpha,alpha-Trehalose + Orthophosphate (R02778, EC 3.1.3.12). Catalysed by trehalose 6-phosphate synthase/phosphatase: HX109_00690.
Cellobiose <=> D-Glucose. Cellobiose + H2O <=> 2 D-Glucose (R00306, EC 3.2.1.21). Catalysed by beta-glucosidase: bglX.
Cellulose <=> Cellodextrin. Cellulose + H2O <=> Cellulose + Cellodextrin (R11307, EC 3.2.1.4). Catalysed by endoglucanase: HX109_10185, HX109_11790.
Cellodextrin <=> Cellobiose. Cellodextrin + (n-2) H2O <=> (n-2) D-Glucose + Cellobiose (R02887, EC 3.2.1.21). Catalysed by beta-glucosidase: bglX.
Cellodextrin <=> Cellobiose (R11308, EC 3.2.1.4). Catalysed by endoglucanase: HX109_10185, HX109_11790.
beta-D-Glucoside <=> D-Glucose. beta-D-Glucoside + H2O <=> D-Glucose + ROH (R03527, EC 3.2.1.21). Catalysed by beta-glucosidase: bglX.
D-Glucuronolactone <=> D-Glucarate. D-Glucuronolactone + NAD+ + 2 H2O <=> D-Glucarate + NADH + H+ (R02957, EC 1.2.1.3). Catalysed by aldehyde dehydrogenase (NAD+): HX109_03720, HX109_12425.
O-Succinyl-L-homoserine <=> L-Homocysteine. O-Succinyl-L-homoserine + Hydrogen sulfide <=> L-Homocysteine + Succinate (R01288, EC 2.5.1.-). Catalysed by O-succinylhomoserine sulfhydrylase: HX109_09400.
Indole-3-acetaldehyde <=> Indole-3-acetate. Indole-3-acetaldehyde + NAD+ + H2O <=> Indole-3-acetate + NADH + H+ (R02678, EC 1.2.1.3). Catalysed by aldehyde dehydrogenase (NAD+): HX109_03720, HX109_12425.
(Indol-3-yl)acetamide <=> Indole-3-acetate. (Indol-3-yl)acetamide + H2O <=> Indole-3-acetate + Ammonia (R03096, EC 3.5.1.4). Catalysed by amidase: HX109_01670.
L-Formylkynurenine <=> Formylanthranilate. L-Formylkynurenine + H2O <=> Formylanthranilate + L-Alanine (R03936, EC 3.7.1.3). Catalysed by kynureninase: kynU.
Anthranilate <=> L-Kynurenine. L-Kynurenine + H2O <=> Anthranilate + L-Alanine (R00987, EC 3.7.1.3). Catalysed by kynureninase: kynU.
3-Hydroxyanthranilate <=> Cinnavalininate. 2 3-Hydroxyanthranilate + 4 Oxygen <=> Cinnavalininate + 2 Superoxide + 2 Hydrogen peroxide + 2 H+ (R02670, EC 1.11.1.6). Catalysed by catalase: HX109_03125, HX109_15145.
Nicotinate D-ribonucleotide <=> Nicotinate. Nicotinate D-ribonucleotide + Diphosphate + ADP + Orthophosphate <=> Nicotinate + 5-Phospho-alpha-D-ribose 1-diphosphate + ATP + H2O + H+ (R01724, EC 6.3.4.21). Catalysed by nicotinate phosphoribosyltransferase: pncB (HX109_09480).
Nicotinate <=> Nicotinamide. Nicotinamide + H2O <=> Nicotinate + Ammonia (R01268, EC 3.5.1.19). Catalysed by nicotinamidase/pyrazinamidase: HX109_06380.
Nicotinate D-ribonucleotide <=> Nicotinate D-ribonucleoside. Nicotinate D-ribonucleotide + H2O <=> Nicotinate D-ribonucleoside + Orthophosphate (R03346, EC 3.1.3.5). Catalysed by 5'-nucleotidase: HX109_12820; 5'-nucleotidase: HX109_04080; 5'/3'-nucleotidase: surE.
Nicotinate D-ribonucleoside <=> Nicotinate. Nicotinate D-ribonucleoside + Orthophosphate <=> Nicotinate + alpha-D-Ribose 1-phosphate + H+ (R02295, EC 2.4.2.1). Catalysed by purine-nucleoside phosphorylase: HX109_04100.
NAD+ <=> NADP+. ATP + NAD+ <=> ADP + NADP+ (R00104, EC 2.7.1.23). Catalysed by NAD+ kinase: HX109_08535.
NAD+ <=> Nicotinamide. NAD+ + Histone N6-acetyl-L-lysine + H2O <=> Nicotinamide + Histone-L-lysine + O-Acetyl-ADP-ribose + H+ (R10633, EC 2.3.1.286). Catalysed by NAD-dependent protein deacetylase/lipoamidase: HX109_10245.
NAD+ <=> Nicotinamide. NAD+ + Protein N6-acetyl-L-lysine + H2O <=> Nicotinamide + Protein lysine + O-Acetyl-ADP-ribose + H+ (R10634, EC 2.3.1.286). Catalysed by NAD-dependent protein deacetylase/lipoamidase: HX109_10245.
dGDP <=> dGTP. dGTP + Pyruvate <=> dGDP + Phosphoenolpyruvate (R01858, EC 2.7.1.40). Catalysed by pyruvate kinase: pyk.
dGDP <=> dGMP. ATP + dGMP <=> ADP + dGDP (R02090, EC 2.7.4.8). Catalysed by guanylate kinase: gmk.
dCDP <=> dCMP. ATP + dCMP <=> ADP + dCDP (R01665, EC 2.7.4.25). Catalysed by CMP/dCMP kinase: HX109_14225.
4-Methyl-2-oxopentanoate <=> L-Leucine. L-Leucine + H2O + NAD+ <=> 4-Methyl-2-oxopentanoate + Ammonia + NADH + H+ (R01088, EC 1.4.1.9). Catalysed by leucine dehydrogenase: HX109_11235.
Links Enzyme N6-(lipoyl)lysine + 4-Methyl-2-oxopentanoate and [Dihydrolipoyllysine-residue (2-methylpropanoyl)transferase] S-(3-methylbutanoyl)dihydrolipoyllysine. 4-Methyl-2-oxopentanoate + Enzyme N6-(lipoyl)lysine <=> [Dihydrolipoyllysine-residue (2-methylpropanoyl)transferase] S-(3-methylbutanoyl)dihydrolipoyllysine + CO2 (R01702, EC 1.2.4.4). Catalysed by 2-oxoisovalerate dehydrogenase E1 component: HX109_14015.
1,4-beta-D-Mannan <=> D-Mannose. 1,4-beta-D-Mannan + (n-1) H2O <=> n D-Mannose (R01332, EC 3.2.1.78). Catalysed by mannan endo-1,4-beta-mannosidase: HX109_05300.
L-Alanine <=> Pyruvate. L-Alanine + NAD+ + H2O <=> Pyruvate + Ammonia + NADH + H+ (R00396, EC 1.4.1.1). Catalysed by alanine dehydrogenase: ald (HX109_05790), HX109_14870.
L-Alanine <=> D-Alanine (R00401, EC 5.1.1.1). Catalysed by alanine racemase: alr (HX109_06225).
4-Guanidinobutanamide <=> 4-Guanidinobutanoate. 4-Guanidinobutanamide + H2O <=> 4-Guanidinobutanoate + Ammonia (R03180, EC 3.5.1.4). Catalysed by amidase: HX109_01670.
Indole <=> L-Tryptophan. L-Serine + Indole <=> L-Tryptophan + H2O (R00674, EC 4.2.1.20). Catalysed by tryptophan synthase alpha chain: HX109_08820; tryptophan synthase beta chain: trpB.
Pyridoxal phosphate <=> Pyridoxamine phosphate. Pyridoxamine phosphate + H2O + Oxygen <=> Pyridoxal phosphate + Ammonia + Hydrogen peroxide (R00277, EC 1.4.3.5). Catalysed by pyridoxamine 5'-phosphate oxidase: pdxH, HX109_15790.
D-Gluconic acid <=> D-Glucono-1,5-lactone. D-Glucono-1,5-lactone + H2O <=> D-Gluconic acid (R01519, EC 3.1.1.17). Catalysed by gluconolactonase: HX109_13030.
D-Glucono-1,5-lactone <=> beta-D-Glucose. beta-D-Glucose + NAD+ <=> D-Glucono-1,5-lactone + NADH + H+ (R01520, EC 1.1.1.47). Catalysed by glucose 1-dehydrogenase: HX109_14765.
D-Glucono-1,5-lactone <=> beta-D-Glucose. beta-D-Glucose + NADP+ <=> D-Glucono-1,5-lactone + NADPH + H+ (R01521, EC 1.1.1.47). Catalysed by glucose 1-dehydrogenase: HX109_14765.
D-Glucono-1,5-lactone <=> D-Glucose. D-Glucose + Ubiquinone <=> D-Glucono-1,5-lactone + Ubiquinol (R06620, EC 1.1.5.2). Catalysed by quinoprotein glucose dehydrogenase: HX109_03655.
D-Gluconic acid <=> 6-Phospho-D-gluconate. ATP + D-Gluconic acid <=> ADP + 6-Phospho-D-gluconate (R01737, EC 2.7.1.12). Catalysed by gluconokinase: HX109_13435.
Thymidine <=> dTMP. ATP + Thymidine <=> ADP + dTMP (R01567, EC 2.7.1.21). Catalysed by thymidine kinase: HX109_06230.
dTTP <=> dTMP. dTTP + H2O <=> dTMP + Diphosphate (R11323, EC 3.6.1.-). Catalysed by nucleoside triphosphate pyrophosphatase: maf.
Thymidine <=> dTMP. dTMP + H2O <=> Thymidine + Orthophosphate (R01569, EC 3.1.3.5). Catalysed by 5'-nucleotidase: HX109_12820; 5'-nucleotidase: HX109_04080; 5'/3'-nucleotidase: surE.
7,8-Diaminononanoate <=> 8-Amino-7-(carboxyamino)nonanoate. 7,8-Diaminononanoate + CO2 <=> 8-Amino-7-(carboxyamino)nonanoate (R12933, EC 6.3.3.3). Catalysed by dethiobiotin synthetase: bioD.
3-Hydroxypimeloyl-CoA <=> 3-Oxopimeloyl-CoA. 3-Hydroxypimeloyl-CoA + NAD+ <=> 3-Oxopimeloyl-CoA + NADH + H+ (R05305, EC 1.1.1.35). Catalysed by 3-hydroxyacyl-CoA dehydrogenase: HX109_00500.
3-Oxopimeloyl-CoA <=> Glutaryl-CoA. 3-Oxopimeloyl-CoA + CoA <=> Glutaryl-CoA + Acetyl-CoA (R05586, EC 2.3.1.16). Catalysed by acetyl-CoA acyltransferase: HX109_00490.
Biotin <=> Biotinyl-5'-AMP. ATP + Biotin <=> Diphosphate + Biotinyl-5'-AMP (R01074, EC 6.3.4.15). Catalysed by BirA family transcriptional regulator, biotin operon repressor / biotin---[acetyl-CoA-carboxylase] ligase: HX109_02520.
Biotinyl-5'-AMP <=> Holo-[carboxylase]. Biotinyl-5'-AMP + Apo-[carboxylase] <=> AMP + Holo-[carboxylase] (R05145, EC 6.3.4.15). Catalysed by BirA family transcriptional regulator, biotin operon repressor / biotin---[acetyl-CoA-carboxylase] ligase: HX109_02520.
HCO3- <=> CO2. HCO3- + H+ <=> CO2 + H2O (R10092, EC 4.2.1.1). Catalysed by carbonic anhydrase: HX109_07065.
Starch <=> alpha-D-Glucose. Starch + H2O <=> D-Glucose + Starch (R01790, EC 3.2.1.3). Catalysed by glucan 1,4-alpha-glucosidase: HX109_04265.
Starch <=> Dextrin. Starch <=> Dextrin + Maltose (R02112, EC 3.2.1.1). Catalysed by alpha-amylase: HX109_04315.
Maltodextrin <=> Maltose. Maltodextrin + H2O <=> Maltose (R11262, EC 3.2.1.1). Catalysed by alpha-amylase: HX109_04315.
Maltose <=> D-Glucose. Maltose + H2O <=> 2 D-Glucose (R00028, EC 3.2.1.20). Catalysed by alpha-glucosidase: HX109_00200.
Maltose <=> D-Glucose. Maltose + Orthophosphate <=> D-Glucose + beta-D-Glucose 1-phosphate (R01555, EC 2.4.1.8). Catalysed by maltose phosphorylase: HX109_04270.
Tetrahydrobiopterin <=> 4a-Hydroxytetrahydrobiopterin. L-Phenylalanine + Tetrahydrobiopterin + Oxygen <=> L-Tyrosine + 4a-Hydroxytetrahydrobiopterin (R07211, EC 1.14.16.1). Catalysed by phenylalanine-4-hydroxylase: HX109_03065.
4a-Hydroxytetrahydrobiopterin <=> Dihydrobiopterin. 4a-Hydroxytetrahydrobiopterin <=> Dihydrobiopterin + H2O (R04734, EC 4.2.1.96). Catalysed by 4a-hydroxytetrahydrobiopterin dehydratase: HX109_15795.
Tetrahydrobiopterin <=> 7,8-Dihydrobiopterin. Tetrahydrobiopterin + NADP+ <=> 7,8-Dihydrobiopterin + NADPH + H+ (R11765, EC 1.5.1.3). Catalysed by dihydrofolate reductase: HX109_08580.
O-Acetyl-L-serine <=> S-Sulfo-L-cysteine. O-Acetyl-L-serine + Thiosulfate <=> S-Sulfo-L-cysteine + Acetate (R03132, EC 2.5.1.144). Catalysed by S-sulfo-L-cysteine synthase (O-acetyl-L-serine-dependent): cysM (HX109_14690).
Naringenin <=> Naringenin 7-O-beta-D-glucoside. Naringenin 7-O-beta-D-glucoside + H2O <=> Naringenin + beta-D-Glucose (R13081, EC 3.2.1.21). Catalysed by beta-glucosidase: bglX.
(S)-4-Hydroxymandelonitrile <=> Dhurrin. Dhurrin + H2O <=> (S)-4-Hydroxymandelonitrile + beta-D-Glucose (R10035, EC 3.2.1.21). Catalysed by beta-glucosidase: bglX.
N-Acylsphingosine <=> Glucosylceramide. Glucosylceramide + H2O <=> D-Glucose + N-Acylsphingosine (R01498, EC 3.2.1.45). Catalysed by glucosylceramidase: HX109_06695, HX109_06705.
Galactosylceramide <=> Sulfatide. Sulfatide + H2O <=> Galactosylceramide + Sulfate (R04856, EC 3.1.6.1, 3.1.6.8). Catalysed by arylsulfatase: HX109_00945, HX109_00950, HX109_09160; arylsulfatase A: HX109_04685, HX109_11710, HX109_11760.
Molybdoenzyme molybdenum cofactor <=> Guanylyl molybdenum cofactor. Molybdoenzyme molybdenum cofactor + GTP <=> Guanylyl molybdenum cofactor + Diphosphate (R11581, EC 2.7.7.77). Catalysed by molybdenum cofactor guanylyltransferase: HX109_04050.
Molybdoenzyme molybdenum cofactor <=> Cytidylyl molybdenum cofactor. Molybdoenzyme molybdenum cofactor + CTP <=> Cytidylyl molybdenum cofactor + Diphosphate (R11582, EC 2.7.7.76). Catalysed by molybdenum cofactor cytidylyltransferase: HX109_04025.
5-Oxoproline <=> L-Glutamate. ATP + 5-Oxoproline + 2 H2O <=> ADP + Orthophosphate + L-Glutamate (R00251, EC 3.5.2.9). Catalysed by 5-oxoprolinase (ATP-hydrolysing) subunit A: pxpA (HX109_15980).
Propanoate <=> Propanoyl-CoA. ATP + Propanoate + CoA <=> AMP + Diphosphate + Propanoyl-CoA (R00925, EC 6.2.1.1). Catalysed by acetyl-CoA synthetase: acs.
Propanoate <=> Propanoyl-CoA. Acetyl-CoA + Propanoate <=> Acetate + Propanoyl-CoA (R00928, EC 2.8.3.1). Catalysed by propionate CoA-transferase: HX109_13115.
Propanoate <=> Propanoyl phosphate. ATP + Propanoate <=> ADP + Propanoyl phosphate (R01353, EC 2.7.2.1). Catalysed by acetate kinase: HX109_16095.
D-Tagatose 6-phosphate <=> D-Tagatose 1,6-bisphosphate. D-Tagatose 6-phosphate + ATP <=> D-Tagatose 1,6-bisphosphate + ADP (R03236, EC 2.7.1.11). Catalysed by 6-phosphofructokinase 1: pfkA.
D-Tagatose 6-phosphate <=> D-Tagatose 1,6-bisphosphate. CTP + D-Tagatose 6-phosphate <=> CDP + D-Tagatose 1,6-bisphosphate (R03237, EC 2.7.1.11). Catalysed by 6-phosphofructokinase 1: pfkA.
D-Tagatose 6-phosphate <=> D-Tagatose 1,6-bisphosphate. UTP + D-Tagatose 6-phosphate <=> UDP + D-Tagatose 1,6-bisphosphate (R03238, EC 2.7.1.11). Catalysed by 6-phosphofructokinase 1: pfkA.
D-Tagatose 6-phosphate <=> D-Tagatose 1,6-bisphosphate. ITP + D-Tagatose 6-phosphate <=> IDP + D-Tagatose 1,6-bisphosphate (R03239, EC 2.7.1.11). Catalysed by 6-phosphofructokinase 1: pfkA.

Name of this pathway: Metabolic pathways - Galbibacter sp. BG1
KEGG pathway gaa01100
